Transport reactions in an unnamed organism (part 1 of 5)
Subsystem of iPC815 (BioModels BIOMD0000001082), a genome-scale metabolic model of an unnamed organism. It holds 622 reactions and 226 genes.
The model assigns no subsystems; reactions are grouped by the KEGG pathway of their KEGG reaction, so a group may be only a fragment of its pathway.

1. D-glucosamine 6-phosphate transport via diffusion (extracellular to periplasm) (GAMAN6Ptex)
   D-Glucosamine 6-phosphate [extracellular space] ⇌ D-Glucosamine 6-phosphate [periplasm]
   Genes: ompC [YPO1222]

2. D-Glucosamine 6-phosphate transport via phosphate antiport (periplasm) (GAM6Pt6_2pp)
   D-Glucosamine 6-phosphate [periplasm] + 2 Phosphate [cytosol] → D-Glucosamine 6-phosphate [cytosol] + 2 Phosphate [periplasm]

3. L-galactonate transport via diffusion (extracellular to periplasm) (GALCTNLtex)
   L-Galactonate [extracellular space] ⇌ L-Galactonate [periplasm]
   Genes: ompC [YPO1222]

4. L-galactonate transport via proton symport (periplasm) (GALCTNLt2pp)
   L-Galactonate [periplasm] + H+ [periplasm] → L-Galactonate [cytosol] + H+ [cytosol]

5. D-glucosamine transport via diffusion (extracellular to periplasm) (GAMtex)
   D-Glucosamine [extracellular space] ⇌ D-Glucosamine [periplasm]
   Genes: ompC [YPO1222]

6. D-glucosamine transport via PEP:Pyr PTS (periplasm) (GAMptspp)
   D-Glucosamine [periplasm] + Phosphoenolpyruvate [cytosol] → D-Glucosamine 6-phosphate [cytosol] + Pyruvate [cytosol]
   Genes: gptB [YPO1758] and manY [YPO1757] and manZ [YPO1756] and ptsH [YPO2993]

7. Pyruvate reversible transport via proton symport (periplasm) (PYRt2rpp)
   H+ [periplasm] + Pyruvate [periplasm] ⇌ H+ [cytosol] + Pyruvate [cytosol]

8. D-galactonate transport via diffusion (extracellular to periplasm) (GALCTNtex)
   D-Galactonate [extracellular space] ⇌ D-Galactonate [periplasm]
   Genes: ompC [YPO1222]

9. D-galactonate transport via proton symport (periplasm) (GALCTNt2pp)
   D-Galactonate [periplasm] + H+ [periplasm] → D-Galactonate [cytosol] + H+ [cytosol]

10. D-galactarte transport via diffusion (extracellular to periplasm) (GALCTtex)
   D-Galactarate [extracellular space] ⇌ D-Galactarate [periplasm]
   Genes: ompC [YPO1222]

11. D-galactarte transport via proton symport, reversible (periplasm) (GALCTt2rpp)
   D-Galactarate [periplasm] + H+ [periplasm] ⇌ D-Galactarate [cytosol] + H+ [cytosol]

12. D-galactose transport via diffusion (extracellular to periplasm) (GALtex)
   D-Galactose [extracellular space] ⇌ D-Galactose [periplasm]
   Genes: ompC [YPO1222]

13. D-galactose transport in via proton symport (periplasm) (GALt2pp)
   D-Galactose [periplasm] + H+ [periplasm] → D-Galactose [cytosol] + H+ [cytosol]

14. D-galactose transport via ABC system (periplasm) (GALabcpp), EC 3.6.3.17
   ATP [cytosol] + D-Galactose [periplasm] + H2O [cytosol] → ADP [cytosol] + D-Galactose [cytosol] + H+ [cytosol] + Phosphate [cytosol]
   Genes: mglA [YPO1508] and mglB [YPO1507] and mglC [YPO1509]

15. 2-dehydro-3-deoxy-D-gluconate transport via diffusion (extracellular to periplasm) (DDGLCNtex)
   2-Dehydro-3-deoxy-D-gluconate [extracellular space] ⇌ 2-Dehydro-3-deoxy-D-gluconate [periplasm]
   Genes: ompC [YPO1222]

16. 2-dehydro-3-deoxy-D-gluconate transport via proton symport, reversible (periplasm) (DDGLCNt2rpp)
   2-Dehydro-3-deoxy-D-gluconate [periplasm] + H+ [periplasm] ⇌ 2-Dehydro-3-deoxy-D-gluconate [cytosol] + H+ [cytosol]

17. Galactitol transport via diffusion (extracellular to periplasm) (GALTtex)
   Galactitol [extracellular space] ⇌ Galactitol [periplasm]
   Genes: ompC [YPO1222]

18. D-galacturonate transport via diffusion (extracellular to periplasm) (GALURtex)
   D-Galacturonate [extracellular space] ⇌ D-Galacturonate [periplasm]
   Genes: ompC [YPO1222]

19. D-galacturonate transport via proton symport, reversible (periplasm) (GALURt2rpp)
   D-Galacturonate [periplasm] + H+ [periplasm] ⇌ D-Galacturonate [cytosol] + H+ [cytosol]
   Genes: exuT [YPO0577]

20. DGMP transport via diffusion (extracellular to periplasm) (DGMPtex)
   DGMP [extracellular space] ⇌ DGMP [periplasm]
   Genes: ompC [YPO1222]

21. Gamma-butyrobetaine transport via diffusion (extracellular to periplasm) (GBBTNtex)
   Gamma-butyrobetaine [extracellular space] ⇌ Gamma-butyrobetaine [periplasm]
   Genes: ompC [YPO1222]

22. Deoxyguanosine transport via diffusion (extracellular to periplasm) (DGSNtex)
   Deoxyguanosine [extracellular space] ⇌ Deoxyguanosine [periplasm]
   Genes: ompC [YPO1222]

23. Deoxyguanosine transport in via proton symport (periplasm) (DGSNt2pp)
   Deoxyguanosine [periplasm] + H+ [periplasm] → Deoxyguanosine [cytosol] + H+ [cytosol]

24. Dihydroxyacetone transport via diffusion (extracellular to periplasm) (DHAtex)
   Dihydroxyacetone [extracellular space] ⇌ Dihydroxyacetone [periplasm]
   Genes: ompC [YPO1222]

25. Dihydroxyacetone transport via facilitated diffusion (periplasm) (DHAtpp)
   Dihydroxyacetone [periplasm] ⇌ Dihydroxyacetone [cytosol]

26. GDP transport via diffusion (extracellular to periplasm) (GDPtex)
   GDP [extracellular space] ⇌ GDP [periplasm]
   Genes: ompC [YPO1222]

27. D-gluconate transport via diffusion (extracellular to periplasm) (GLCNtex)
   D-Gluconate [extracellular space] ⇌ D-Gluconate [periplasm]
   Genes: ompC [YPO1222]

28. D-gluconate transport via proton symport, reversible (periplasm) (GLCNt2rpp)
   D-Gluconate [periplasm] + H+ [periplasm] ⇌ D-Gluconate [cytosol] + H+ [cytosol]
   Genes: gntM [YPO3954] or gntP [YPO0767]

29. D-glucarate transport via diffusion (extracellular to periplasm) (GLCRtex)
   D-Glucarate [extracellular space] ⇌ D-Glucarate [periplasm]
   Genes: ompC [YPO1222]

30. D-glucarate transport via proton symport, reversible (periplasm) (GLCRt2rpp)
   D-Glucarate [periplasm] + H+ [periplasm] ⇌ D-Glucarate [cytosol] + H+ [cytosol]

31. Glucose transport via diffusion (extracellular to periplasm) (GLCtex_copy1)
   D-Glucose [extracellular space] ⇌ D-Glucose [periplasm]
   Genes: ompC [YPO1222]

32. D-glucose transport via ABC system (periplasm) (GLCabcpp), EC 3.6.3.17
   ATP [cytosol] + D-Glucose [periplasm] + H2O [cytosol] → ADP [cytosol] + D-Glucose [cytosol] + H+ [cytosol] + Phosphate [cytosol]
   Genes: mglA [YPO1508] and mglB [YPO1507] and mglC [YPO1509]

33. D-glucose transport via PEP:Pyr PTS (periplasm) (GLCptspp)
   D-Glucose [periplasm] + Phosphoenolpyruvate [cytosol] → D-Glucose 6-phosphate [cytosol] + Pyruvate [cytosol]
   Genes: (crr [YPO2995] and ptsG [YPO1608] and ptsH [YPO2993]) or (gptB [YPO1758] and manY [YPO1757] and manZ [YPO1756] and ptsH [YPO2993]) or (crr [YPO2995] and ptsH [YPO2993])

34. D-glucose transport in via proton symport (periplasm) (GLCt2pp)
   D-Glucose [periplasm] + H+ [periplasm] → D-Glucose [cytosol] + H+ [cytosol]

35. Glucose transport via diffusion (extracellular to periplasm) (GLCtex_copy2)
   D-Glucose [extracellular space] → D-Glucose [periplasm]
   Genes: lamB [YPO3711]

36. D-glucuronate 1-phosphate transport via diffusion (extracellular to periplasm) (GLCUR1Ptex)
   D-Glucuronate 1-phosphate [extracellular space] ⇌ D-Glucuronate 1-phosphate [periplasm]
   Genes: ompC [YPO1222]

37. D-glucuronat transport via diffusion (extracellular to periplasm) (GLCURtex)
   D-Glucuronate [extracellular space] ⇌ D-Glucuronate [periplasm]
   Genes: ompC [YPO1222]

38. D-glucuronate transport via proton symport, reversible (periplasm) (GLCURt2rpp)
   D-Glucuronate [periplasm] + H+ [periplasm] ⇌ D-Glucuronate [cytosol] + H+ [cytosol]
   Genes: exuT [YPO0577]

39. (R)-Propane-1,2-diol transport via diffusion (extracellular to periplasm) (12PPDRtex)
   (R)-Propane-1,2-diol [extracellular space] ⇌ (R)-Propane-1,2-diol [periplasm]
   Genes: ompC [YPO1222]

40. (R)-Propane-1,2-diol facilitated transport (periplasm) (12PPDRtpp)
   (R)-Propane-1,2-diol [periplasm] ⇌ (R)-Propane-1,2-diol [cytosol]

41. (S)-Propane-1,2-diol transport via diffusion (extracellular to periplasm) (12PPDStex)
   (S)-Propane-1,2-diol [extracellular space] ⇌ (S)-Propane-1,2-diol [periplasm]
   Genes: ompC [YPO1222]

42. (S)-Propane-1,2-diol facilitated transport (periplasm) (12PPDStpp)
   (S)-Propane-1,2-diol [periplasm] ⇌ (S)-Propane-1,2-diol [cytosol]

43. 1,4-alpha-D-glucan transport via diffusion (extracellular to periplasm) irreversible (14GLUCANtexi), EC 2.4.1.161
   1,4-alpha-D-glucan [extracellular space] → 1,4-alpha-D-glucan [periplasm]
   Genes: lamB [YPO3711]

44. 1,4-alpha-D-glucan transport via ABC system (periplasm) (14GLUCANabcpp)
   1,4-alpha-D-glucan [periplasm] + ATP [cytosol] + H2O [cytosol] → 1,4-alpha-D-glucan [cytosol] + ADP [cytosol] + H+ [cytosol] + Phosphate [cytosol]
   Genes: malE [YPO3714] and malF [YPO3715] and malG [YPO3716] and malK [YPO3712]

45. 23cAMP transport via diffusion (extracellular to periplasm) (23CAMPtex)
   2',3'-Cyclic AMP [extracellular space] ⇌ 2',3'-Cyclic AMP [periplasm]
   Genes: ompC [YPO1222]

46. 5-Dehydro-D-gluconate transport via diffusion (extracellular to periplasm) (5DGLCNtex)
   5-Dehydro-D-gluconate [extracellular space] ⇌ 5-Dehydro-D-gluconate [periplasm]
   Genes: ompC [YPO1222]

47. 5-Dehydro-D-gluconate transport via proton symport, reversible (periplasm) (5DGLCNt2rpp)
   5-Dehydro-D-gluconate [periplasm] + H+ [periplasm] ⇌ 5-Dehydro-D-gluconate [cytosol] + H+ [cytosol]

48. 2-Acyl-sn-glycero-3-phosphoglycerol (n-C18:0) transporter via facilitated diffusion (periplasm) (2AGPG180tipp)
   2-Acyl-sn-glycero-3-phosphoglycerol (n-C18:0) [periplasm] → 2-Acyl-sn-glycero-3-phosphoglycerol (n-C18:0) [cytosol]
   Genes: ygeD [YPO0792]

49. 23cCMP transport via diffusion (extracellular to periplasm) (23CCMPtex)
   2',3'-Cyclic CMP [extracellular space] ⇌ 2',3'-Cyclic CMP [periplasm]
   Genes: ompC [YPO1222]

50. 2-Acyl-sn-glycero-3-phosphoglycerol (n-C18:1) transporter via facilitated diffusion (periplasm) (2AGPG181tipp)
   2-Acyl-sn-glycero-3-phosphoglycerol (n-C18:1) [periplasm] → 2-Acyl-sn-glycero-3-phosphoglycerol (n-C18:1) [cytosol]
   Genes: ygeD [YPO0792]

51. 23cGMP transport via diffusion (extracellular to periplasm) (23CGMPtex)
   2',3'-Cyclic GMP [extracellular space] ⇌ 2',3'-Cyclic GMP [periplasm]
   Genes: ompC [YPO1222]

52. 23cUMP transport via diffusion (extracellular to periplasm) (23CUMPtex)
   2',3'-Cyclic UMP [extracellular space] ⇌ 2',3'-Cyclic UMP [periplasm]
   Genes: ompC [YPO1222]

53. 2,3-diaminopropionate transport via diffusion (23DAPPAtex)
   2,3-diaminopropionate [extracellular space] ⇌ 2,3-diaminopropionate [periplasm]
   Genes: ompC [YPO1222]

54. 2,3-diaminopropionate transport in via proton symport (23DAPPAt2pp)
   2,3-diaminopropionate [periplasm] + H+ [periplasm] → 2,3-diaminopropionate [cytosol] + H+ [cytosol]

55. 4-aminobutyrate transport via diffusion (extracellular to periplasm) (ABUTtex)
   4-Aminobutanoate [extracellular space] ⇌ 4-Aminobutanoate [periplasm]
   Genes: ompC [YPO1222]

56. 4-aminobutyrate transport in via proton symport (periplasm) (ABUTt2pp)
   4-Aminobutanoate [periplasm] + H+ [periplasm] → 4-Aminobutanoate [cytosol] + H+ [cytosol]

57. Dihydroxyphenylacetaldehyde transport via diffusion (extracellular to periplasm) (34dhpactex)
   3,4-Dihydroxyphenylacetaldehyde [extracellular space] ⇌ 3,4-Dihydroxyphenylacetaldehyde [periplasm]
   Genes: ompC [YPO1222]

58. 3AMP transport via diffusion (extracellular to periplasm) (3AMPtex)
   3 AMP [extracellular space] ⇌ 3 AMP [periplasm]
   Genes: ompC [YPO1222]

59. Acetoacetate transport via diffusion (extracellular to periplasm) (ACACtex)
   Acetoacetate [extracellular space] ⇌ Acetoacetate [periplasm]
   Genes: ompC [YPO1222]

60. Acetoacetate transport via proton symport  (periplasm) (ACACt2pp)
   Acetoacetate [periplasm] + H+ [periplasm] ⇌ Acetoacetate [cytosol] + H+ [cytosol]

61. Acetaldehyde transport via diffusion (extracellular to periplasm) (ACALDtex)
   Acetaldehyde [extracellular space] ⇌ Acetaldehyde [periplasm]
   Genes: ompC [YPO1222]

62. Acetaldehyde reversible transport (periplasm) (ACALDtpp)
   Acetaldehyde [periplasm] ⇌ Acetaldehyde [cytosol]

63. 3CMP transport via diffusion (extracellular to periplasm) (3CMPtex)
   3 CMP [extracellular space] ⇌ 3 CMP [periplasm]
   Genes: ompC [YPO1222]

64. 3GMP transport via diffusion (extracellular to periplasm) (3GMPtex)
   Guanosine 3 phosphate [extracellular space] ⇌ Guanosine 3 phosphate [periplasm]
   Genes: ompC [YPO1222]

65. N-acetyl-D-galactosamine 1-phosphate transport via diffusion (extracellular to periplasm) (ACGAL1Ptex)
   N-Acetyl-D-galactosamine 1-phosphate [extracellular space] ⇌ N-Acetyl-D-galactosamine 1-phosphate [periplasm]
   Genes: ompC [YPO1222]

66. N-acetyl-D-galactosamine transport via diffusion (extracellular to periplasm) (ACGALtex)
   N-Acetyl-D-galactosamine [extracellular space] ⇌ N-Acetyl-D-galactosamine [periplasm]
   Genes: ompC [YPO1222]

67. N-acetyl-D-glucosamine 1-phosphate transport via diffusion (extracellular to periplasm) (ACGAM1Ptex)
   N-Acetyl-D-glucosamine 1-phosphate [extracellular space] ⇌ N-Acetyl-D-glucosamine 1-phosphate [periplasm]
   Genes: ompC [YPO1222]

68. N-Acetyl-D-glucosamine transport via diffusion (extracellular to periplasm) (ACGAtex)
   N-Acetyl-D-glucosamine [extracellular space] ⇌ N-Acetyl-D-glucosamine [periplasm]
   Genes: ompC [YPO1222]

69. N-Acetyl-D-glucosamine transport via PEP:Pyr PTS  (periplasm) (ACGAptspp)
   N-Acetyl-D-glucosamine [periplasm] + Phosphoenolpyruvate [cytosol] → N-Acetyl-D-glucosamine 6-phosphate [cytosol] + Pyruvate [cytosol]
   Genes: (crr [YPO2995] and ptsG [YPO1608] and ptsH [YPO2993]) or (nagE [YPO2628] and ptsH [YPO2993])

70. Meso-2,6-Diaminoheptanedioate transport via diffusion (extracellular to periplasm) (26DAHtex)
   Meso-2,6-Diaminoheptanedioate [extracellular space] ⇌ Meso-2,6-Diaminoheptanedioate [periplasm]
   Genes: ompC [YPO1222]

71. N-acetyl-D-mannosamine transport via diffusion (extracellular to periplasm) (ACMANAtex)
   N-Acetyl-D-mannosamine [extracellular space] ⇌ N-Acetyl-D-mannosamine [periplasm]
   Genes: ompC [YPO1222]

72. N-acetyl-D-mannosamine transport via PTS  (periplasm) (ACMANAptspp)
   N-Acetyl-D-mannosamine [periplasm] + Phosphoenolpyruvate [cytosol] → N-Acetyl-D-mannosamine 6-phosphate [cytosol] + Pyruvate [cytosol]
   Genes: gptB [YPO1758] and manY [YPO1757] and manZ [YPO1756] and ptsH [YPO2993]

73. N-acetylmuramate transport via diffusion (extracellular to periplasm) (ACMUMtex)
   N-Acetylmuramate [extracellular space] → N-Acetylmuramate [periplasm]
   Genes: ompC [YPO1222]

74. N-acetylneuraminate transport via diffusion (extracellular to periplasm) (ACNAMtex)
   N-Acetylneuraminate [extracellular space] ⇌ N-Acetylneuraminate [periplasm]
   Genes: ompC [YPO1222]

75. N-acetylneuraminate proton symport (periplasm) (ACNAMt2pp)
   N-Acetylneuraminate [periplasm] + H+ [periplasm] → N-Acetylneuraminate [cytosol] + H+ [cytosol]
   Genes: nanT [YPO3016]

76. 2-Acyl-sn-glycero-3-phosphatidate (n-C12:0) transporter via facilitated diffusion (periplasm) (2AGPA120tipp)
   2-dodecanoyl-sn-glycerol 3-phosphate [periplasm] → 2-dodecanoyl-sn-glycerol 3-phosphate [cytosol]
   Genes: ygeD [YPO0792]

77. 2-Acyl-sn-glycero-3-phosphatidate (n-C14:0) transporter via facilitated diffusion (periplasm) (2AGPA140tipp)
   2-tetradecanoyl-sn-glycerol 3-phosphate [periplasm] → 2-tetradecanoyl-sn-glycerol 3-phosphate [cytosol]
   Genes: ygeD [YPO0792]

78. 2-Acyl-sn-glycero-3-phosphatidate (n-C14:1) transporter via facilitated diffusion (periplasm) (2AGPA141tipp)
   2-tetradec-7-enoyl-sn-glycerol 3-phosphate [periplasm] → 2-tetradec-7-enoyl-sn-glycerol 3-phosphate [cytosol]
   Genes: ygeD [YPO0792]

79. 2-Acyl-sn-glycero-3-phosphatidate (n-C16:0) transporter via facilitated diffusion (periplasm) (2AGPA160tipp)
   2-hexadecanoyl-sn-glycerol 3-phosphate [periplasm] → 2-hexadecanoyl-sn-glycerol 3-phosphate [cytosol]
   Genes: ygeD [YPO0792]

80. LalaDgluMdap (tripeptide) transport via diffusion (extracellular to periplasm) (3PEPTtex)
   L-alanine-D-glutamate-meso-2,6-diaminoheptanedioate [extracellular space] ⇌ L-alanine-D-glutamate-meso-2,6-diaminoheptanedioate [periplasm]
   Genes: ompC [YPO1222]

81. Tripeptide (LalaDgluMdap) transport via ABC system (periplasm) (3PEPTabcpp)
   L-alanine-D-glutamate-meso-2,6-diaminoheptanedioate [periplasm] + ATP [cytosol] + H2O [cytosol] → L-alanine-D-glutamate-meso-2,6-diaminoheptanedioate [cytosol] + ADP [cytosol] + H+ [cytosol] + Phosphate [cytosol]

82. 3UMP transport via diffusion (extracellular to periplasm) (3UMPtex)
   3 UMP [extracellular space] ⇌ 3 UMP [periplasm]
   Genes: ompC [YPO1222]

83. 4-hydroxyphenylacetaldehyde transport via diffusion (extracellular to periplasm) (4HOXPACDtex)
   4-Hydroxyphenylacetaldehyde [extracellular space] ⇌ 4-Hydroxyphenylacetaldehyde [periplasm]
   Genes: ompC [YPO1222]

84. Arabinose modified core oligosaccharide lipid A transport via vector (periplasm to extracellular) (ACOLIPAtex)
   4-Amino-4-deoxy-L-arabinose modified core oligosaccharide lipid A [periplasm] → 4-Amino-4-deoxy-L-arabinose modified core oligosaccharide lipid A [extracellular space]

85. O-Acetyl-L-serine transport via diffusion (extracellular to periplasm) (ACSERtex)
   O-Acetyl-L-serine [extracellular space] ⇌ O-Acetyl-L-serine [periplasm]
   Genes: ompC [YPO1222]

86. O-Acetyl-L-serine export via facilitated transport (ACSERtpp)
   O-Acetyl-L-serine [cytosol] → O-Acetyl-L-serine [periplasm]
   Genes: YPO0181

87. Acetate transport via diffusion (extracellular to periplasm) (ACtex)
   Acetate [extracellular space] ⇌ Acetate [periplasm]
   Genes: ompC [YPO1222]

88. Na+/Acetate symport (periplasm) (ACt4pp)
   Acetate [periplasm] + Sodium [periplasm] → Acetate [cytosol] + Sodium [cytosol]
   Genes: actP [YPO0251]

89. Acetate reversible transport via proton symport (periplasm) (ACt2rpp)
   Acetate [periplasm] + H+ [periplasm] ⇌ Acetate [cytosol] + H+ [cytosol]

90. Adenine transport via diffusion (extracellular to periplasm) (ADEtex)
   Adenine [extracellular space] ⇌ Adenine [periplasm]
   Genes: ompC [YPO1222]

91. Adenine transport via proton symport (reversible) (periplasm) (ADEt2rpp)
   Adenine [periplasm] + H+ [periplasm] ⇌ Adenine [cytosol] + H+ [cytosol]

92. Adenosine transport via diffusion (extracellular to periplasm) (ADNtex)
   Adenosine [extracellular space] ⇌ Adenosine [periplasm]

93. Adenosine transport in via proton symport (periplasm) (ADNt2pp)
   Adenosine [periplasm] + H+ [periplasm] → Adenosine [cytosol] + H+ [cytosol]
   Genes: cru [YPO2983]

94. LalaDgluMdapDala (pentapeptide) transport via diffusion (extracellular to periplasm) (4PEPTtex)
   L-alanine-D-glutamate-meso-2,6-diaminoheptanedioate-D-alanine [extracellular space] ⇌ L-alanine-D-glutamate-meso-2,6-diaminoheptanedioate-D-alanine [periplasm]
   Genes: ompC [YPO1222]

95. Tetrapeptide (LalaDgluMdapDala) transport via ABC system (periplasm) (4PEPTabcpp)
   L-alanine-D-glutamate-meso-2,6-diaminoheptanedioate-D-alanine [periplasm] + ATP [cytosol] + H2O [cytosol] → L-alanine-D-glutamate-meso-2,6-diaminoheptanedioate-D-alanine [cytosol] + ADP [cytosol] + H+ [cytosol] + Phosphate [cytosol]

96. Adenosylcobalimin transport via ton system (extermal) (ADOCBLtonex)
   Adenosylcobalamin [extracellular space] + H+ [periplasm] → Adenosylcobalamin [periplasm] + H+ [cytosol]
   Genes: tonB [YPO2193] and YPO0683 and YPO0682

97. Adenosylcobalamin transport via ABC system (periplasm) (ADOCBLabcpp)
   Adenosylcobalamin [periplasm] + ATP [cytosol] + H2O [cytosol] → Adenosylcobalamin [cytosol] + ADP [cytosol] + H+ [cytosol] + Phosphate [cytosol]
   Genes: btuC [YPO2425] and btuD [YPO2423] and btuF [YPO3385]

98. 2-Acyl-sn-glycero-3-phosphatidate (n-C16:1) transporter via facilitated diffusion (periplasm) (2AGPA161tipp)
   2-hexadec-9-enoyl-sn-glycerol 3-phosphate [periplasm] → 2-hexadec-9-enoyl-sn-glycerol 3-phosphate [cytosol]
   Genes: ygeD [YPO0792]

99. GlcNAc-anhMurNAc tripeptide transport in via proton symport (periplasm) (AGM3Pt2pp)
   N-Acetyl-D-glucosamine(anhydrous)N-Acetylmuramyl-tripeptide [periplasm] + H+ [periplasm] → N-Acetyl-D-glucosamine(anhydrous)N-Acetylmuramyl-tripeptide [cytosol] + H+ [cytosol]
   Genes: ampG [YPO3162]

100. GlcNAc-anhMurNAc tetrapeptide transport in via proton symport (periplasm) (AGM4Pt2pp)
   N-Acetyl-D-glucosamine(anhydrous)N-Acetylmuramyl-tetrapeptide [periplasm] + H+ [periplasm] → N-Acetyl-D-glucosamine(anhydrous)N-Acetylmuramyl-tetrapeptide [cytosol] + H+ [cytosol]
   Genes: ampG [YPO3162]

101. AMP transport via diffusion (extracellular to periplasm) (AMPtex)
   AMP [extracellular space] ⇌ AMP [periplasm]
   Genes: ompC [YPO1222]

102. GlcNAc-anhMurNAc transport via diffusion (extracellular to periplasm) (ANHGMtex)
   N-Acetyl-D-glucosamine(anhydrous)N-Acetylmuramic acid [extracellular space] ⇌ N-Acetyl-D-glucosamine(anhydrous)N-Acetylmuramic acid [periplasm]
   Genes: ompC [YPO1222]

103. GlcNAc-anhMurNAc transport in via proton symport (periplasm) (AGMt2pp)
   N-Acetyl-D-glucosamine(anhydrous)N-Acetylmuramic acid [periplasm] + H+ [periplasm] → N-Acetyl-D-glucosamine(anhydrous)N-Acetylmuramic acid [cytosol] + H+ [cytosol]
   Genes: ampG [YPO3162]

104. Agmatine transport via diffusion (extracellular to periplasm) (AGMtex)
   Agmatine [extracellular space] ⇌ Agmatine [periplasm]
   Genes: ompC [YPO1222]

105. Arginine/agmatine antiport (periplasm) (ARGAGMt7pp)
   Agmatine [cytosol] + L-Arginine [periplasm] ⇌ Agmatine [periplasm] + L-Arginine [cytosol]
   Genes: YPO1200

106. Arginine/ornithine antiporter (periplasm) (ARGORNt7pp)
   L-Arginine [periplasm] + Ornithine [cytosol] ⇌ L-Arginine [cytosol] + Ornithine [periplasm]
   Genes: YPO2306

107. L-arginine transport out via proton antiport (cytoplasm to periplasm) (ARGt3pp)
   L-Arginine [cytosol] + H+ [periplasm] → L-Arginine [periplasm] + H+ [cytosol]
   Genes: yggA [YPO0918]

108. L-arginine transport via ABC system (periplasm) (ARGabcpp), EC 3.6.3.21
   L-Arginine [periplasm] + ATP [cytosol] + H2O [cytosol] → ADP [cytosol] + L-Arginine [cytosol] + H+ [cytosol] + Phosphate [cytosol]
   Genes: (hisM [YPO2776] and hisP [YPO2777] and hisQ [YPO2775]) or (artI [YPO1351] and artM [YPO1349] and artP [YPO1352] and artQ [YPO1350])

109. 25C biomass (BIOMASS_25C)
   0.05 5-Methyltetrahydrofolate [cytosol] + 5e-05 Acetyl-CoA [cytosol] + 0.931 L-Alanine [cytosol] + 0.001 AMP [cytosol] + 0.25 L-Arginine [cytosol] + 0.26 L-Asparagine [cytosol] + 0.32 L-Aspartate [cytosol] + 45.7318 ATP [cytosol] + 0.0011 Cardiolipin (tetratetradecanoyl, n-C14:0) [periplasm] + 0.002 Cardiolipin (tetrahexadecanoyl, n-C16:0) [periplasm] + 0.0028 Cardiolipin (tetrahexadec-9-enoyl, n-C16:1) [periplasm] + 0.002 Cardiolipin (tetraoctadec-11-enoyl, n-C18:1) [periplasm] + 6e-06 CoA [cytosol] + 0.126 CTP [cytosol] + 0.073 L-Cysteine [cytosol] + 0.0247 DATP [cytosol] + 0.0254 DCTP [cytosol] + 0.0254 DGTP [cytosol] + 0.0247 DTTP [cytosol] + 1e-05 FAD [cytosol] + 0.27 L-Glutamine [cytosol] + 0.31 L-Glutamate [cytosol] + 0.91 Glycine [cytosol] + 0.154 Glycogen [cytosol] + 0.203 GTP [cytosol] + 45.5608 H2O [cytosol] + 0.12 L-Histidine [cytosol] + 0.39 L-Isoleucine [cytosol] + 0.69 L-Leucine [cytosol] + 0.001 LPS with hexaacyl lipidA [cytosol] + 0.001 LPS with pentaacyl lipidA [cytosol] + 0.002 LPS with tetraacyl lipidA [cytosol] + 0.25 L-Lysine [cytosol] + 0.14 L-Methionine [cytosol] + 0.00215 NAD+ [cytosol] + 5e-05 NADH [cytosol] + 0.00013 NADP+ [cytosol] + 0.0004 NADPH [cytosol] + 0.0064 Phosphatidylethanolamine (ditetradecanoyl, n-C14:0) [periplasm] + 0.011 Phosphatidylethanolamine (dihexadecanoyl, n-C16:0) [periplasm] + 0.016 Phosphatidylethanolamine (dihexadec-9enoyl, n-C16:1) [periplasm] + 0.011 Phosphatidylethanolamine (dioctadec-11-enoyl, n-C18:1) [periplasm] + 0.0008 Phosphatidylglycerol (ditetradecanoyl, n-C14:0) [periplasm] + 0.0014 Phosphatidylglycerol (dihexadecanoyl, n-C16:0) [periplasm] + 0.002 Phosphatidylglycerol (dihexadec-9-enoyl, n-C16:1) [periplasm] + 0.0014 Phosphatidylglycerol (dioctadec-11-enoyl, n-C18:1) [periplasm] + 0.19 L-Phenylalanine [cytosol] + 0.32 L-Proline [cytosol] + 0.035 Putrescine [cytosol] + 0.52 L-Serine [cytosol] + 0.007 Spermidine [cytosol] + 3e-06 Succinyl-CoA [cytosol] + 0.38 L-Threonine [cytosol] + 0.053 L-Tryptophan [cytosol] + 0.13 L-Tyrosine [cytosol] + 0.003 UDPglucose [cytosol] + 0.136 UTP [cytosol] + 0.5 L-Valine [cytosol] → 45.5608 ADP [cytosol] + 45.5603 H+ [cytosol] + 45.5628 Phosphate [cytosol] + 0.7302 Diphosphate [cytosol]

110. 37C biomass (BIOMASS_37C)
   0.05 5-Methyltetrahydrofolate [cytosol] + 5e-05 Acetyl-CoA [cytosol] + 0.931 L-Alanine [cytosol] + 0.001 AMP [cytosol] + 0.25 L-Arginine [cytosol] + 0.26 L-Asparagine [cytosol] + 0.32 L-Aspartate [cytosol] + 45.7318 ATP [cytosol] + 0.00086 Cardiolipin (tetratetradecanoyl, n-C14:0) [periplasm] + 0.0025 Cardiolipin (tetrahexadecanoyl, n-C16:0) [periplasm] + 0.0011 Cardiolipin (tetrahexadec-9-enoyl, n-C16:1) [periplasm] + 0.00081 Cardiolipin (tetraoctadec-11-enoyl, n-C18:1) [periplasm] + 6e-06 CoA [cytosol] + 0.126 CTP [cytosol] + 0.073 L-Cysteine [cytosol] + 0.0247 DATP [cytosol] + 0.0254 DCTP [cytosol] + 0.0254 DGTP [cytosol] + 0.0247 DTTP [cytosol] + 1e-05 FAD [cytosol] + 0.27 L-Glutamine [cytosol] + 0.31 L-Glutamate [cytosol] + 0.91 Glycine [cytosol] + 0.154 Glycogen [cytosol] + 0.203 GTP [cytosol] + 45.5608 H2O [cytosol] + 0.12 L-Histidine [cytosol] + 0.39 L-Isoleucine [cytosol] + 0.69 L-Leucine [cytosol] + 0.004 LPS with tetraacyl lipidA [cytosol] + 0.25 L-Lysine [cytosol] + 0.14 L-Methionine [cytosol] + 0.00215 NAD+ [cytosol] + 5e-05 NADH [cytosol] + 0.00013 NADP+ [cytosol] + 0.0004 NADPH [cytosol] + 0.0058 Phosphatidylethanolamine (ditetradecanoyl, n-C14:0) [periplasm] + 0.017 Phosphatidylethanolamine (dihexadecanoyl, n-C16:0) [periplasm] + 0.0073 Phosphatidylethanolamine (dihexadec-9enoyl, n-C16:1) [periplasm] + 0.0054 Phosphatidylethanolamine (dioctadec-11-enoyl, n-C18:1) [periplasm] + 0.00088 Phosphatidylglycerol (ditetradecanoyl, n-C14:0) [periplasm] + 0.0025 Phosphatidylglycerol (dihexadecanoyl, n-C16:0) [periplasm] + 0.0011 Phosphatidylglycerol (dihexadec-9-enoyl, n-C16:1) [periplasm] + 0.00082 Phosphatidylglycerol (dioctadec-11-enoyl, n-C18:1) [periplasm] + 0.19 L-Phenylalanine [cytosol] + 0.32 L-Proline [cytosol] + 0.035 Putrescine [cytosol] + 0.52 L-Serine [cytosol] + 0.007 Spermidine [cytosol] + 3e-06 Succinyl-CoA [cytosol] + 0.38 L-Threonine [cytosol] + 0.053 L-Tryptophan [cytosol] + 0.13 L-Tyrosine [cytosol] + 0.003 UDPglucose [cytosol] + 0.136 UTP [cytosol] + 0.5 L-Valine [cytosol] → 45.5608 ADP [cytosol] + 45.5603 H+ [cytosol] + 45.5628 Phosphate [cytosol] + 0.7302 Diphosphate [cytosol]

111. L-arginine transport via diffusion (extracellular to periplasm) (ARGtex)
   L-Arginine [extracellular space] ⇌ L-Arginine [periplasm]
   Genes: ompC [YPO1222]

112. Ornithine transport via ABC system (periplasm) (ORNabcpp), EC 3.6.3.21
   ATP [cytosol] + H2O [cytosol] + Ornithine [periplasm] → ADP [cytosol] + H+ [cytosol] + Ornithine [cytosol] + Phosphate [cytosol]
   Genes: hisM [YPO2776] and hisP [YPO2777] and hisQ [YPO2775]